A KEGG organism pathway
Organism: Clostridium botulinum BKT015925 (Prokaryotes > Bacteria > Clostridia > Clostridium)
The steps and any description are KEGG's general ones. This genome's genes are matched to them by orthology.

Genes:
* CbC4_2212: putative 8-oxoguanine DNA glycosylase [K03660; EC 3.2.2.-, 4.2.99.18]
* CbC4_0556: endonuclease III [K10773; EC 3.2.2.-, 4.2.99.18]
* CbC4_0917: 3-methyladenine DNA glycosylase [K03652; EC 3.2.2.21]
* CbC4_2430: uracil-DNA glycosylase [K21929; EC 3.2.2.27]
* CbC4_2501: Uracil DNA glycosylase superfamily protein [K21929; EC 3.2.2.27]
* CbC4_1592: AP endonuclease, family 2 [K01151; EC 3.1.21.2]
* CbC4_0864: DNA polymerase I [K02335; EC 2.7.7.7]
* recJ (CbC4_1591): single-stranded-DNA-specific exonuclease RecJ [K07462; EC 3.1.-.-]
* ligA (CbC4_2187): DNA ligase, NAD-dependent [K01972; EC 6.5.1.2]
* CbC4_4034: putative NAD-dependent DNA ligase [K01972; EC 6.5.1.2]

Name of this pathway: Base excision repair - Clostridium botulinum BKT015925
KEGG pathway cbn03410
Class: Genetic Information Processing > Replication and repair

Base excision repair (BER) is the predominant DNA damage repair pathway for the processing of small base lesions, derived from oxidation and alkylation damages. BER is normally defined as DNA repair initiated by lesion-specific DNA glycosylases and completed by either of the two sub-pathways: short-patch BER where only one nucleotide is replaced and long-patch BER where 2-13 nucleotides are replaced. Each sub-pathway of BER relies on the formation of protein complexes that assemble at the site of the DNA lesion and facilitate repair in a coordinated fashion. This process of complex formation appears to provide an increase in specificity and efficiency to the BER pathway, thereby facilitating the maintenance of genome integrity by preventing the accumulation of highly toxic repair intermediates.
